Penicillin and cephalosporin biosynthesis in Acinetobacter pittii TG6411
Subsystem of Acinetobacter_pittii_TG6411_SEED_model (opencobra/COBRA.papers), a genome-scale metabolic model of Acinetobacter pittii TG6411. It holds 3 reactions and 4 genes.
The model file names no subsystems; reactions are grouped by the subsystem or pathway that their identifiers have in BiGG, VMH, KEGG or MetaCyc, so a group may be only a fragment of its pathway.

1. L 2 aminohexanedioate L cysteine L valine ligase AMP forming valine inverting, EC 6.3.2.26
   H2O + 3 ATP + L-Cysteine + L-Valine + L-2-Aminoadipate <-> 3 PPi + 3 AMP + 6 H+ + ACV  (cytosol_0)
   Genes: WP_017399848.1

2. Penicillin hydrolase, EC 3.5.2.6
   H2O + Penam <-> H+ + Penicilloic acid  (cytosol_0)
   Genes: B801_RS0109340 or B801_RS0101865

3. Cephalosporin-C acetylhdrolase, EC 3.1.1.41
   H2O + Cephalosporin C <-> Acetate + H+ + Deacetylcephalosporin C  (cytosol_0)
   Genes: WP_017400342.1